# Degradation of aromatic compounds - Paenibacillus polymyxa E681
KEGG pathway ppy01220
Organism: Paenibacillus polymyxa E681 (Prokaryotes > Bacteria > Bacilli > Paenibacillus)
Genes are placed on KEGG's reference pathway by orthology. The organism may not use every step.
Class: Pathway map

[Reactions]
- Catechol => 2-Hydroxymuconate semialdehyde. Catechol + Oxygen <=> 2-Hydroxymuconate semialdehyde (R00816, EC 1.13.11.2). Catalysed by catechol 2,3-dioxygenase: PPE_02443.
- 2-Hydroxymuconate <=> gamma-Oxalocrotonate (R03966, EC 5.3.2.6). Catalysed by 4-oxalocrotonate tautomerase: PPE_03428.
- Acetaldehyde => Acetyl-CoA. Acetaldehyde + CoA + NAD+ <=> Acetyl-CoA + NADH + H+ (R00228, EC 1.2.1.10). Catalysed by acetaldehyde dehydrogenase / alcohol dehydrogenase: PPE_02875.
- 4-Methylcatechol => 2-Hydroxy-5-methyl-cis,cis-muconic semialdehyde. 4-Methylcatechol + Oxygen <=> 2-Hydroxy-5-methyl-cis,cis-muconic semialdehyde (R05295, EC 1.13.11.2). Catalysed by catechol 2,3-dioxygenase: PPE_02443.
- 2-Hydroxy-5-methyl-cis,cis-muconate <=> 2-Oxo-5-methyl-cis-muconate (R05389, EC 5.3.2.6). Catalysed by 4-oxalocrotonate tautomerase: PPE_03428.
- 2-Carboxy-2,5-dihydro-5-oxofuran-2-acetate => 2-Oxo-2,3-dihydrofuran-5-acetate. 2-Carboxy-2,5-dihydro-5-oxofuran-2-acetate <=> 2-Oxo-2,3-dihydrofuran-5-acetate + CO2 (R03470, EC 4.1.1.44). Catalysed by 4-carboxymuconolactone decarboxylase: PPE_01622.
- 2,3-Dihydroxytoluene => 2-Hydroxy-6-keto-2,4-heptadienoate. 2,3-Dihydroxytoluene + Oxygen <=> 2-Hydroxy-6-keto-2,4-heptadienoate (R04089, EC 1.13.11.2). Catalysed by catechol 2,3-dioxygenase: PPE_02443.
- Phenol => 4-Hydroxybenzoate. 4-Hydroxybenzoate <=> Phenol + CO2 (R01238, EC 4.1.1.61). Catalysed by vanillate/4-hydroxybenzoate decarboxylase subunit C: PPE_00384; flavin prenyltransferase: PPE_00383, PPE_02749; vanillate/4-hydroxybenzoate decarboxylase subunit D: PPE_00385.
- 3-Vinylcatechol => 2-Hydroxy-6-oxoocta-2,4,7-trienoate. 3-Vinylcatechol + Oxygen <=> 2-Hydroxy-6-oxoocta-2,4,7-trienoate (R05404, EC 1.13.11.2). Catalysed by catechol 2,3-dioxygenase: PPE_02443.
- 1-Hydroxymethylnaphthalene => 1-Naphthaldehyde. 1-Hydroxymethylnaphthalene + NAD+ <=> 1-Naphthaldehyde + NADH + H+ (R06917, EC 1.1.1.1). Catalysed by S-(hydroxymethyl)glutathione dehydrogenase / alcohol dehydrogenase: PPE_02400; acetaldehyde dehydrogenase / alcohol dehydrogenase: PPE_02875; alcohol dehydrogenase, propanol-preferring: adhP (PPE_00278).
- (2-Naphthyl)methanol => 2-Naphthaldehyde. (2-Naphthyl)methanol + NAD+ <=> 2-Naphthaldehyde + NADH + H+ (R06927, EC 1.1.1.1). Catalysed by S-(hydroxymethyl)glutathione dehydrogenase / alcohol dehydrogenase: PPE_02400; acetaldehyde dehydrogenase / alcohol dehydrogenase: PPE_02875; alcohol dehydrogenase, propanol-preferring: adhP.
